Teichoic acid biosynthesis - Shewanella baltica OS678
KEGG pathway sbt00552
Organism: Shewanella baltica OS678 (Prokaryotes > Bacteria > other Gammaproteobacteria > Shewanella)
Projected from a reference pathway through KEGG orthologs, so not all of it need apply to this organism.
Class: Metabolism > Glycan biosynthesis and metabolism

Teichoic acids (TAs) are a class of cell surface glycopolymers found in the cell wall of Gram-positive bacteria. They are anionic polymers consisting of glycerol phosphate (GroP) or ribitol phosphate (RboP) repeat units linked by phosphodiester bonds. There are two types of teichoic acids: wall teichoic acid (WTA), which is attached to peptidoglycan by a disaccharide linkage unit, and lipoteichoic acid (LTA), which is attached to the plasma membrane by the Glc-DAG anchor. The repat units of both WTA and LTA may further be modified by glycosyl residues and/or D-alanine esters, generating structural variations.

Reactions:
di-trans,poly-cis-Undecaprenyl diphosphate => di-trans,poly-cis-Undecaprenyl phosphate. di-trans,poly-cis-Undecaprenyl diphosphate + H2O <=> di-trans,poly-cis-Undecaprenyl phosphate + Orthophosphate (R05627, EC 3.6.1.27). Catalysed by undecaprenyl-diphosphatase: Sbal678_1259; undecaprenyl-diphosphatase: Sbal678_0444.
